One subsystem of Acinetobacter baumannii AYE_GCF_000069245.1.seed (wupeng1998/PEAR), a genome-scale metabolic model of Acinetobacter baumannii AYE: 3 reactions and 3 genes.
The model file names no subsystems; reactions are grouped by the subsystem or pathway that their identifiers have in BiGG, VMH, KEGG or MetaCyc, so a group may be only a fragment of its pathway.

reaction | equation | compartment | EC | gene rule | PMID
ATP:acetate phosphotransferase | ATP + Acetate <-> ADP + Acetylphosphate | cytosol | 2.7.2.1, 2.7.2.15 | FQU82_RS02945 | -
acetyl-CoA:phosphate acetyltransferase | Phosphate + Acetyl-CoA <-> CoA + Acetylphosphate | cytosol | 2.3.1.8 | WP_001092295.1 | -
Taurine, 2-oxoglutarate:O2 oxidoreductase (sulfite-forming) | O2 + 2-Oxoglutarate + Taurine -> CO2 + Succinate + Sulfite + Aminoacetaldehyde | cytosol | 1.14.11.17 | WP_001099252.1 | -

Genes: FQU82_RS02945, WP_001092295.1, WP_001099252.1

Subsystem: Taurine and hypotaurine metabolism